Zeatin biosynthesis in Lactococcus lactis subsp. cremoris UC509.9
Subsystem of Path2Models BMID000000142277, a genome-scale metabolic model of Lactococcus lactis subsp. cremoris UC509.9. It holds 1 reaction and 1 gene.
The model assigns no subsystems; reactions are grouped by the KEGG pathway of their KEGG reaction, so a group may be only a fragment of its pathway. Arrows are two-way because the pipeline did not curate directions.

1. delta2-isopentenyl-diphosphate:tRNA isopentenyltransferase, EC 2.5.1.75, 2.5.1.8
   Dimethylallyl diphosphate + polynucleotide <=> diphosphate(3-) + tRNA containing 6-isopentenyladenosine  (intracellular)
   Genes: uc509_0633